One subsystem of AGORA2 Streptococcus agalactiae CJB111, a genome-scale metabolic model of Streptococcus agalactiae CJB111, version 2.01: 6 reactions and 5 genes.

reaction | equation | compartment | EC | gene rule | PMID
Lysine biosynthesis AAA pathway 2/AcetylCoA to Lysine | N2-Acetyl-L-aminoadipyl-delta-phosphate + NADPH → N2-Acetyl-L-aminoadipate semialdehyde + NADP+ + phosphate | cytosol | - | SAM_RS12685 or WP_000542448.1 | -
Acetyl-L,L-diaminopimelate aminotransferase | 2-Oxoglutarate + N6-Acetyl-LL-2,6-diaminoheptanedioate ⇌ N Acetyl L 2 amino 6 oxopimelate + L-glutamate | cytosol | 2.6.1.- | 342617.4.1588.peg | -
N2-(D-1-carboxylethyl)-L-lysine:NADP+ oxidoreductase (L-lysine-forming) | H2O + Lysopine + NADP+ ⇌ H+ + L-lysine + NADPH + Pyruvate | cytosol | - | WP_001865901.1 or SAM_RS10820 | -
dihydrodipicolinate synthase | L-Aspartate 4-semialdehyde + Pyruvate → 2,3-Dihydrodipicolinate + 2 H2O + H+ | cytosol | 4.3.3.7 | - | -
dihydrodipicolinate reductase (NADPH) | 2,3-Dihydrodipicolinate + H+ + NADPH → NADP+ + 2,3,4,5-Tetrahydrodipicolinate | cytosol | 1.3.1.26 | - | -
2,3,4,5-Tetrahydrodipicolinate conversion to L-2-Amino-6-oxopimelate (spontaneous) | H2O + H+ + 2,3,4,5-Tetrahydrodipicolinate → L-2-Amino-6-oxopimelate | cytosol | - | - | -

Genes: SAM_RS12685, WP_000542448.1, 342617.4.1588.peg, WP_001865901.1, SAM_RS10820

Subsystem: Lysine metabolism